Transport, ABC system in an organism or community that the file does not name
Subsystem of BiGG (Jingyi-Cai/OptME), a genome-scale metabolic model of an organism or community that the file does not name. It holds 53 reactions.
The model file names no subsystems; reactions are grouped by the subsystem or pathway that their identifiers have in BiGG, VMH, KEGG or MetaCyc, so a group may be only a fragment of its pathway.

- ATP [cytosol] + Choline sulfate [compartment p] + H2O [cytosol] -> ADP [cytosol] + Choline sulfate [cytosol] + H+ [cytosol] + Phosphate [cytosol]. Choline sulfate ABC transporter, no gene assigned.
- ATP [cytosol] + H2O [cytosol] + Pentanesulfonate [compartment p] -> ADP [cytosol] + H+ [cytosol] + Pentanesulfonate [cytosol] + Phosphate [cytosol]. Pentanesulfonate transport via ABC system  periplasm, no gene assigned.
- 1 3 Diaminopropane [compartment p] + ATP [cytosol] + H2O [cytosol] -> 1 3 Diaminopropane [cytosol] + ADP [cytosol] + H+ [cytosol] + Phosphate [cytosol]. 1 3 diaminopromane transport via ABC system  periplasm, no gene assigned.
- 1,5-Diaminopentane [compartment p] + ATP [cytosol] + H2O [cytosol] -> 1,5-Diaminopentane [cytosol] + ADP [cytosol] + H+ [cytosol] + Phosphate [cytosol]. Cadaverine transport via ABC system  periplasm, no gene assigned.
- 4-Aminobutanoate [compartment p] + ATP [cytosol] + H2O [cytosol] -> 4-Aminobutanoate [cytosol] + ADP [cytosol] + H+ [cytosol] + Phosphate [cytosol]. GABA transport via ABC system  periplasm, no gene assigned.
- 5-Aminopentanoate [compartment p] + ATP [cytosol] + H2O [cytosol] -> 5-Aminopentanoate [cytosol] + ADP [cytosol] + H+ [cytosol] + Phosphate [cytosol]. D amino valeric acid transport via ABC system  periplasm, no gene assigned.
- 5-Oxoproline [compartment p] + ATP [cytosol] + H2O [cytosol] -> 5-Oxoproline [cytosol] + ADP [cytosol] + H+ [cytosol] + Phosphate [cytosol]. L oxoproline transport via ABC system, no gene assigned.
- Agmatine [compartment p] + ATP [cytosol] + H2O [cytosol] -> ADP [cytosol] + Agmatine [cytosol] + H+ [cytosol] + Phosphate [cytosol]. Agmatine transport via ABC system  periplasm, no gene assigned.
- L-alanine-L-glutamate [compartment p] + ATP [cytosol] + H2O [cytosol] -> L-alanine-L-glutamate [cytosol] + ADP [cytosol] + H+ [cytosol] + Phosphate [cytosol]. L Alaninylglutamate  LalaLglu  transport via ABC system  periplasm, no gene assigned.
- L alaninylhistidine [compartment p] + ATP [cytosol] + H2O [cytosol] -> ADP [cytosol] + L alaninylhistidine [cytosol] + H+ [cytosol] + Phosphate [cytosol]. L Alaninylhistidine  Ala His  transport via ABC system  periplasm, no gene assigned.
- L alaninyltryptophan [compartment p] + ATP [cytosol] + H2O [cytosol] -> ADP [cytosol] + L alaninyltryptophan [cytosol] + H+ [cytosol] + Phosphate [cytosol]. L Alaninyltryptophan  Ala Trp  transport via ABC system  periplasm, no gene assigned.
- ATP [cytosol] + Beta alanylL alanine [compartment p] + H2O [cytosol] -> ADP [cytosol] + Beta alanylL alanine [cytosol] + H+ [cytosol] + Phosphate [cytosol]. Beta alanyl L alanine transport via ABC system  periplasm, no gene assigned.
- ATP [cytosol] + Beta alanyl beta alanine [compartment p] + H2O [cytosol] -> ADP [cytosol] + Beta alanyl beta alanine [cytosol] + H+ [cytosol] + Phosphate [cytosol]. Beta alanyl beta alanine transport via ABC system  periplasm, no gene assigned.
- ATP [cytosol] + Beta alanylL leucine [compartment p] + H2O [cytosol] -> ADP [cytosol] + Beta alanylL leucine [cytosol] + H+ [cytosol] + Phosphate [cytosol]. Beta alanyl L leucine transport via ABC system  periplasm, no gene assigned.
- ATP [cytosol] + Beta Alaninamide [compartment p] + H2O [cytosol] -> ADP [cytosol] + Beta Alaninamide [cytosol] + H+ [cytosol] + Phosphate [cytosol]. Beta alanyl L alanine transport via ABC system  periplasm, no gene assigned.
- ATP [cytosol] + L-Carnosine [compartment p] + H2O [cytosol] -> ADP [cytosol] + L-Carnosine [cytosol] + H+ [cytosol] + Phosphate [cytosol]. Carnosine transport via ABC system  periplasm, no gene assigned.
- D-Arginine [compartment p] + ATP [cytosol] + H2O [cytosol] -> ADP [cytosol] + D-Arginine [cytosol] + H+ [cytosol] + Phosphate [cytosol]. D arginine transport via ABC system  periplasm, no gene assigned.
- ATP [cytosol] + 1 4 Diguanidinobutane [compartment p] + H2O [cytosol] -> ADP [cytosol] + 1 4 Diguanidinobutane [cytosol] + H+ [cytosol] + Phosphate [cytosol]. 1 4 Diguanidinobutane transport via ABC system  periplasm, no gene assigned.
- ATP [cytosol] + H2O [cytosol] + D Leucine [compartment p] -> ADP [cytosol] + H+ [cytosol] + D Leucine [cytosol] + Phosphate [cytosol]. D leucine transport via ABC system  periplasm, no gene assigned.
- ATP [cytosol] + H2O [cytosol] + D-Lysine [compartment p] -> ADP [cytosol] + H+ [cytosol] + D-Lysine [cytosol] + Phosphate [cytosol]. D lysine transport via ABC system  periplasm, no gene assigned.
- ATP [cytosol] + L glycinylglutamine [compartment p] + H2O [cytosol] -> ADP [cytosol] + L glycinylglutamine [cytosol] + H+ [cytosol] + Phosphate [cytosol]. L Glycinylglutamine  Gly Gln  transport via ABC system  periplasm, no gene assigned.
- ATP [cytosol] + Glycylglycine [compartment p] + H2O [cytosol] -> ADP [cytosol] + Glycylglycine [cytosol] + H+ [cytosol] + Phosphate [cytosol]. L Glycinilglycine  Gly Gly  transport via ABC system  periplasm, no gene assigned.
- ATP [cytosol] + Glycylphenylalanine [compartment p] + H2O [cytosol] -> ADP [cytosol] + Glycylphenylalanine [cytosol] + H+ [cytosol] + Phosphate [cytosol]. L Glycinilphenylalanin  Gly Phe  transport via ABC system  periplasm, no gene assigned.
- ATP [cytosol] + L glycinylserine [compartment p] + H2O [cytosol] -> ADP [cytosol] + L glycinylserine [cytosol] + H+ [cytosol] + Phosphate [cytosol]. L Glycinylserine  Gly Ser  transport via ABC system  periplasm, no gene assigned.
- ATP [cytosol] + Guanidinoacetate [compartment p] + H2O [cytosol] -> ADP [cytosol] + Guanidinoacetate [cytosol] + H+ [cytosol] + Phosphate [cytosol]. Guanidinoacetate transport via ABC system  periplasm, no gene assigned.
- ATP [cytosol] + Delta Guanidinovaleric acid [compartment p] + H2O [cytosol] -> ADP [cytosol] + Delta Guanidinovaleric acid [cytosol] + H+ [cytosol] + Phosphate [cytosol]. Guanidinovaleric acid transport via ABC system  periplasm, no gene assigned.
- ATP [cytosol] + H2O [cytosol] + L histidinylglycine [compartment p] -> ADP [cytosol] + H+ [cytosol] + L histidinylglycine [cytosol] + Phosphate [cytosol]. L Histidinylglycine  His Gly  transport via ABC system  periplasm, no gene assigned.
- ATP [cytosol] + H2O [cytosol] + L histidinylhistidine [compartment p] -> ADP [cytosol] + H+ [cytosol] + L histidinylhistidine [cytosol] + Phosphate [cytosol]. L Histidinylhistidine  His His  transport via ABC system  periplasm, no gene assigned.
- ATP [cytosol] + H2O [cytosol] + Leucylleucine [compartment p] -> ADP [cytosol] + H+ [cytosol] + Leucylleucine [cytosol] + Phosphate [cytosol]. L leucylleucine  leuleu  transport via ABC system  periplasm, no gene assigned.
- ATP [cytosol] + H2O [cytosol] + Phenethylamine [compartment p] -> ADP [cytosol] + H+ [cytosol] + Phenethylamine [cytosol] + Phosphate [cytosol]. Phenyl ethylamine transport via ABC system  periplasm, no gene assigned.
- ATP [cytosol] + H2O [cytosol] + Diphosphate [compartment p] -> ADP [cytosol] + H+ [cytosol] + Phosphate [cytosol] + Diphosphate [cytosol]. Phosphate transport via ABC system  uptake  periplasm, no gene assigned.
- ATP [cytosol] + H2O [cytosol] + Siroheme [compartment p] -> ADP [cytosol] + H+ [cytosol] + Phosphate [cytosol] + Siroheme [cytosol]. Siroheme transport via ABC system  periplasm to cytosol, no gene assigned.
- ATP [cytosol] + H2O [cytosol] + Urea [compartment p] -> ADP [cytosol] + H+ [cytosol] + Phosphate [cytosol] + Urea [cytosol]. Urea transport via ABC system (periplasm), no gene assigned.
- Cis 4 Hydroxy D proline [compartment p] + ATP [cytosol] + H2O [cytosol] -> Cis 4 Hydroxy D proline [cytosol] + ADP [cytosol] + H+ [cytosol] + Phosphate [cytosol]. Cis 4 Hydroxy D proline transport via ABC system, no gene assigned.
- Trans 4 Hydroxy L proline [compartment p] + ATP [cytosol] + H2O [cytosol] -> Trans 4 Hydroxy L proline [cytosol] + ADP [cytosol] + H+ [cytosol] + Phosphate [cytosol]. Trans 4 Hydroxy D proline transport via ABC system, no gene assigned.
- L alaninylleucine [compartment p] + ATP [cytosol] + H2O [cytosol] -> ADP [cytosol] + L alaninylleucine [cytosol] + H+ [cytosol] + Phosphate [cytosol]. L Alaninylleucine  Ala Leu  transport via ABC system  periplasm, no gene assigned.
- L alaninylthreonine [compartment p] + ATP [cytosol] + H2O [cytosol] -> ADP [cytosol] + L alaninylthreonine [cytosol] + H+ [cytosol] + Phosphate [cytosol]. L Alaninylthreonine  Ala thr  transport via ABC system  periplasm, no gene assigned.
- ATP [cytosol] + Beta alanylL glycine [compartment p] + H2O [cytosol] -> ADP [cytosol] + Beta alanylL glycine [cytosol] + H+ [cytosol] + Phosphate [cytosol]. Beta alanyl L glycine transport via ABC system  periplasm, no gene assigned.
- D Asparagine [compartment p] + ATP [cytosol] + H2O [cytosol] -> ADP [cytosol] + D Asparagine [cytosol] + H+ [cytosol] + Phosphate [cytosol]. D asparagine transport via ABC system  periplasm, no gene assigned.
- ATP [cytosol] + N,N-Dimethylglycine [compartment p] + H2O [cytosol] -> ADP [cytosol] + N,N-Dimethylglycine [cytosol] + H+ [cytosol] + Phosphate [cytosol]. Glycine betaine transport via ABC system  periplasm, no gene assigned.
- ATP [cytosol] + Dimethyl sulfone [compartment p] + H2O [cytosol] -> ADP [cytosol] + Dimethyl sulfone [cytosol] + H+ [cytosol] + Phosphate [cytosol]. Dimethyl sulfone transport via ABC system  periplasm, no gene assigned.
- ATP [cytosol] + H2O [cytosol] + D-Ornithine [compartment p] -> ADP [cytosol] + H+ [cytosol] + D-Ornithine [cytosol] + Phosphate [cytosol]. D Ornithine transport via ABC system  periplasm, no gene assigned.
- ATP [cytosol] + H2O [cytosol] + D-Proline [compartment p] -> ADP [cytosol] + H+ [cytosol] + Phosphate [cytosol] + D-Proline [cytosol]. D proline transport via ABC system  periplasm, no gene assigned.
- ATP [cytosol] + H2O [cytosol] + D Valine [compartment p] -> ADP [cytosol] + H+ [cytosol] + Phosphate [cytosol] + D Valine [cytosol]. D valine transport via ABC system  periplasm, no gene assigned.
- ATP [cytosol] + L Ectoine [compartment p] + H2O [cytosol] -> ADP [cytosol] + L Ectoine [cytosol] + H+ [cytosol] + Phosphate [cytosol]. L ectoine transport via ABC system  periplasm, no gene assigned.
- ATP [cytosol] + L glycinylglutamate [compartment p] + H2O [cytosol] -> ADP [cytosol] + L glycinylglutamate [cytosol] + H+ [cytosol] + Phosphate [cytosol]. L Glycinylglutamate  Gly Glu  transport via ABC system  periplasm, no gene assigned.
- ATP [cytosol] + L Glycinylmethionine [compartment p] + H2O [cytosol] -> ADP [cytosol] + L Glycinylmethionine [cytosol] + H+ [cytosol] + Phosphate [cytosol]. L Glycinylmethionine  Gly Met  transport via ABC system  periplasm, no gene assigned.
- ATP [cytosol] + H2O [cytosol] + L-Homocysteine [compartment p] -> ADP [cytosol] + H+ [cytosol] + L-Homocysteine [cytosol] + Phosphate [cytosol]. L hcys L transport via ABC system  periplasm, no gene assigned.
- ATP [cytosol] + H2O [cytosol] + D-Mannose [compartment p] -> ADP [cytosol] + H+ [cytosol] + D-Mannose [cytosol] + Phosphate [cytosol]. Mannose transport via ABC transporter, no gene assigned.
- N-Carbamoylputrescine [compartment p] + ATP [cytosol] + H2O [cytosol] -> N-Carbamoylputrescine [cytosol] + ADP [cytosol] + H+ [cytosol] + Phosphate [cytosol]. Carbamoylputrescine transport via ABC system  periplasm, no gene assigned.
- 2-Oxoarginine [compartment p] + ATP [cytosol] + H2O [cytosol] -> 2-Oxoarginine [cytosol] + ADP [cytosol] + H+ [cytosol] + Phosphate [cytosol]. Oxo arginine transport via ABC system  periplasm, no gene assigned.
- ATP [cytosol] + H2O [cytosol] + Phenylacetaldehyde [compartment p] -> ADP [cytosol] + H+ [cytosol] + Phenylacetaldehyde [cytosol] + Phosphate [cytosol]. Phenylacetaldehyde transport via ABC system  periplasm, no gene assigned.
- ATP [cytosol] + H2O [cytosol] + Phenylethyl alcohol [compartment p] -> ADP [cytosol] + H+ [cytosol] + Phenylethyl alcohol [cytosol] + Phosphate [cytosol]. Phenylethylethanol abc transporter, no gene assigned.